Exchange and demand reactions in an organism or community that the file does not name
Subsystem of S37_minglc_871_04-11-2021 (andreas-wagner-uzh/community-assembly-2022), a genome-scale metabolic model of an organism or community that the file does not name. It holds 316 reactions.

Boundary reactions, extracellular space, leaves the system: g3ps; Glucuronate; kdo2-lipid iva; D-Lactate; progly; 3'-CMP; octanoate; Succinate; Pyruvate; Acetaldehyde; malttr; hacolipa; acolipa; glyc3p; ttdca; din; udpacgal; gtp; for; chol; 3amp; glcr; no; 3gmp; gal; idon-L; fald; 3ump; tyr-L; trp-L; D-Malate; acmum; tyrp; tre; adn; cit; csn; fuc-L; arab-L; pppn; ins; udpgal; g3pi; galctn-L; dca; tma; butso3; so2; ddca; cgly; LalaDgluMdapDala; manglyc; adocbl; malthx; ala-L; gly; gthrd; fecrm; xyl-D; fe3; maltpt; no3; so3; cys-D; melib; lipa_cold; skm; feenter; asn-L; cytd; xylu-L; fe3dhbzs; feoxam; udpg; oxam; ptrc; thm; dgmp; ac; peamn; duri; cpgn; 4hba; acac; cys-L; uacgam; gmp; glyc; 3hcinnm; gam6p; his-L; eca4colipa; h2o2; etoh; gua; ade; ump; 23cump; sulfac; rib-D; acgam; 12ppd-R; nac; xmp; 12ppd-S; cbl1; 3hpppn; colipa; 4-hydroxy-5-methyl-3(2H)-furanone; gam; cpgn-un; metsox-S-L; dump; ser-D; cu; 2,5-Diaminopentanoate; tmao; thrp; halipa; fruur; gln-L; glyb; no2; 23cgmp; pro-L; acnam; hdca; n2o; lys-L; akg; hxan; frulys; ile-L; uri; mso3; pacald; lipa; lac-L; man6p; 23dappa; 26dap-M; glyald; taur; 23ccmp; enlipa; pnto-R; dimp; fe3hox; dtmp; glyc2p.
Boundary reactions, extracellular space, leaves the system: gdp; psclys; 2ddglcn; dms; nmn; ppt; mnl; Sorbitol; 5dglcn; alltn; acser; 34dhpac; hxa; tym; tartr-L; inost; g3pg; 14glucan; alaala; but; cmp; ppa; enter; ser-L; f6p; galct-D; anhgm; xtsn; etha; aacald; asp-L; ura; dAMP; fe3dcit; 4abut; metsox-R-L; rmn; 15dap; xan; dopa; glyclt; 23camp; fru; ocdcea; ocdca; galur; pser-L; dcyt; thr-L; hdcea; malt; fe3hox-un; tcynt; gal1p; hom-L; met-D; indole; r5p; g1p; dha; thym; g3pc; sucr; ttdcea; dgsn; lyx-L; acgam1p; orot; galctn-D; cyan; met-L; ppal; cynt; thymd; dad-2; isetac; Fumarate; tsul; leu-L; ethso3; h2s; LalaDgluMdap; gal-bD; ascb-L; pheme; imp; val-L; gsn; ala-B; glu-L; arg-L; dmso; all-D; amp; minohp; urea; acmana; arbtn; arbtn; g3pe; h2; dcmp; fecrm-un; Glycerate; 5'-deoxyribose; acgal; feoxam-un; galt; maltttr; lcts; agm; ala-D; glcn; mmet; spmd; glcur1p; udpglcur; g6p; acgal1p; phe-L; man; mal-L; 4hoxpacd; 3-Hydroxypropanoate; C01013; 5-Methylthio-D-ribose; C03089; L-alanine-D-glutamate; L-alanine-L-glutamate; Arbutin; C06186; Aerobactin; Biotin; C00120; N,N'-diacetylchitobiose; C01674; Core oligosaccharide lipid A diphosphate; fe3hox-un; feoxam-un; L-Galactonate; C15930; Lipoate; C00725; Methanol; C00132; metsox_S__L_e; L-Methionine Sulfoxide; Pyridoxamine; C00534; Pyridoxal; C00250; Pyridoxine; C00314; Quinate; C00296; D-tartrate; C02107.
Boundary reactions, extracellular space, both ways: mg2; o2; cu2; so4; glc-D; pi; h2o; ca2; co2; mobd; Chloride; fe2; mn2; ni2; zn2; cobalt2; k; h; nh4; Chloride; C00698.
Boundary reactions, cytosol, leaves the system: oxam; amob; 4crsol.